Pentose phosphate pathway in an organism or community that the file does not name
Subsystem of bin7.fa_assembly.RAST.mdl (vicru93/Community-scale-metabolic-modelling-in-AD), a genome-scale metabolic model of an organism or community that the file does not name. It holds 5 reactions and 6 genes.
The model file names no subsystems; reactions are grouped by the subsystem or pathway that their identifiers have in BiGG, VMH, KEGG or MetaCyc, so a group may be only a fragment of its pathway.

- D-Ribulose5-phosphate ⇌ D-Xylulose5-phosphate in the cytosol. D-Ribulose-5-phosphate 3-epimerase (EC 5.1.3.1), encoded by bin7.fa_assembly.RAST.CDS.163 and bin7.fa_assembly.RAST.CDS.163_mRNA.
- deoxyribose-5-phosphate ⇌ Acetaldehyde + Glyceraldehyde3-phosphate in the cytosol. 2-deoxy-D-ribose-5-phosphate acetaldehyde-lyase (D-glyceraldehyde-3-phosphate-forming) (EC 4.1.2.4), encoded by bin7.fa_assembly.RAST.CDS.640 and bin7.fa_assembly.RAST.CDS.640_mRNA.
- Glyceraldehyde3-phosphate + Sedoheptulose7-phosphate → ribose-5-phosphate + D-Xylulose5-phosphate in the cytosol. Sedoheptulose-7-phosphate:D-glyceraldehyde-3-phosphate glycolaldehyde transferase (EC 2.2.1.1), no gene assigned.
- ATP + ribose-5-phosphate ⇌ AMP + H+ + PRPP in the cytosol. ATP:D-ribose-5-phosphate diphosphotransferase (EC 2.7.6.1), encoded by bin7.fa_assembly.RAST.CDS.135_mRNA and bin7.fa_assembly.RAST.CDS.135.
- D-Ribulose5-phosphate → ribose-5-phosphate in the cytosol. D-ribose-5-phosphate aldose-ketose-isomerase (EC 5.3.1.6), no gene assigned.

Genes: bin7.fa_assembly.RAST.CDS.163, bin7.fa_assembly.RAST.CDS.163_mRNA, bin7.fa_assembly.RAST.CDS.640, bin7.fa_assembly.RAST.CDS.640_mRNA, bin7.fa_assembly.RAST.CDS.135_mRNA, bin7.fa_assembly.RAST.CDS.135